Alternate Carbon Metabolism in Klebsiella pneumoniae strain KP9723
Subsystem of iYL1228 strain model KP9723, a genome-scale metabolic model of Klebsiella pneumoniae strain KP9723. It holds 136 reactions and 119 genes.

- (S)-Propane-1,2-diol [extracellular space] <=> (S)-Propane-1,2-diol [cytosol]. S-Propane-1,2-diol facilitated transport, encoded by pduF.
- (S)-Propane-1,2-diol => H2O + Propanal in the cytosol. Propanediol dehydratase (EC 4.2.1.28), encoded by pduD and pduC and pduE.
- H+ + Nicotinamide adenine dinucleotide - reduced + Propanal => Nicotinamide adenine dinucleotide + 1-Propanol in the cytosol. Alcohol dehydrogenase Propanal (EC 1.1.1.1, 1.1.1.2, 1.1.1.202), encoded by pduQ.
- H2O + Nicotinamide adenine dinucleotide phosphate + Propanal => 2 H+ + Nicotinamide adenine dinucleotide phosphate - reduced + Propionate (n-C3:0) in the cytosol. Aldehyde dehydrogenase (propanal, NADP), encoded by aldB.
- ADP C10H12N5O10P2 + Propanoyl phosphate <=> ATP C10H12N5O13P3 + Propionate (n-C3:0) in the cytosol. Propionate kinase (EC 2.7.2.15), encoded by pduW or otsB or tdcD.
- Coenzyme A + Nicotinamide adenine dinucleotide + Propanal => H+ + Nicotinamide adenine dinucleotide - reduced + Propanoyl-CoA in the cytosol. Methylmalonate-semialdehyde dehydrogenase (propanol) (EC 1.2.1.87), encoded by pduP.
- Phosphate + Propanoyl-CoA => Coenzyme A + Propanoyl phosphate in the cytosol. Phosphate acetyltransferase (EC 2.3.1.222, 2.3.1.8), encoded by pta.
- 2-Dehydro-D-gluconate + H+ + Nicotinamide adenine dinucleotide - reduced => D-Gluconate + Nicotinamide adenine dinucleotide in the cytosol. 2-dehydro-D-gluconate reductase (NADH), encoded by tkrA.
- ATP C10H12N5O13P3 + D-Gluconate => 6-Phospho-D-gluconate + ADP C10H12N5O10P2 + H+ in the cytosol. Gluconokinase (EC 2.7.1.12), encoded by gntK.
- 2-Dehydro-D-gluconate + H+ + Nicotinamide adenine dinucleotide phosphate - reduced => D-Gluconate + Nicotinamide adenine dinucleotide phosphate in the cytosol. 2-dehydro-D-gluconate reductase (NADPH) (EC 1.1.1.215), encoded by tkrA.
- 3-hydroxycinnamic acid + H+ + Nicotinamide adenine dinucleotide - reduced + O2 => 2,3-dihydroxicinnamic acid + H2O + Nicotinamide adenine dinucleotide in the cytosol. 3-hydroxycinnamate hydroxylase (EC 1.14.13.127), encoded by mhpA.
- 2,3-dihydroxicinnamic acid + O2 => H+ + 2-hydroxy-6-ketononatrienedioate in the cytosol. 2,3-dihydroxycinnamate 1,2-dioxygenase (EC 1.13.11.16), encoded by mhpB.
- H2O + 2-hydroxy-6-ketononatrienedioate => Fumarate + H+ + 2-Oxopent-4-enoate in the cytosol. 2-hydroxy-6-ketononotrienedioate hydrolase (EC 3.7.1.14), encoded by mhpC.
- H2O + 2-Oxopent-4-enoate => 4-Hydroxy-2-oxopentanoate in the cytosol. 2-oxopent-4-enoate hydratase (EC 4.2.1.80), encoded by mhpD.
- 4-Hydroxy-2-oxopentanoate => Acetaldehyde + Pyruvate in the cytosol. 4-hydroxy-2-oxopentanoate aldolase (EC 4.1.2, 4.1.2.n4, 4.1.3.39), encoded by mhpE.
- Acetaldehyde + H2O + Nicotinamide adenine dinucleotide => Acetate + 2 H+ + Nicotinamide adenine dinucleotide - reduced in the cytosol. Aldehyde dehydrogenase (acetaldehyde, NAD) (EC 1.2.1.3, 1.2.1.5), encoded by KPN_01018.
- Acetaldehyde + H2O + Nicotinamide adenine dinucleotide phosphate => Acetate + 2 H+ + Nicotinamide adenine dinucleotide phosphate - reduced in the cytosol. Aldehyde dehydrogenase (acetaldehyde, NADP) (EC 1.2.1.-, 1.2.1.4, 1.2.1.5), encoded by aldB.
- 2-Dehydro-3-deoxy-D-galactonate 6-phosphate <=> Glyceraldehyde 3-phosphate + Pyruvate in the cytosol. 2-dehydro-3-deoxy-6-phosphogalactonate aldolase (EC 4.1.2.21, 4.1.2.55), encoded by dgoA.
- 3-(3-hydroxy-phenyl)propionate + H+ + Nicotinamide adenine dinucleotide - reduced + O2 => 3-(2,3-Dihydroxyphenyl)propanoate + H2O + Nicotinamide adenine dinucleotide in the cytosol. 3-(3-hydroxy-phenyl)propionate hydroxylase (EC 1.14.13.127), encoded by mhpA.
- 3-(2,3-Dihydroxyphenyl)propanoate + O2 => H+ + 2-Hydroxy-6-oxonona-2,4-diene-1,9-dioate in the cytosol. 2,3-dihydroxypheylpropionate 1,2-dioxygenase (EC 1.13.11.16), encoded by mhpB.
- H2O + 2-Hydroxy-6-oxonona-2,4-diene-1,9-dioate => H+ + 2-Oxopent-4-enoate + Succinate in the cytosol. 2-hydroxy-6-ketonona-2,4-dienedioic acid hydrolase (EC 3.7.1.14), encoded by mhpC.
- D-Ribulose 5-phosphate <=> D-Arabinose 5-phosphate in the cytosol. Arabinose-5-phosphate isomerase (EC 5.3.1.13), encoded by gutQ or yrbH.
- 1,4-alpha-D-glucan => Maltohexaose in the cytosol. Alpha-amylase, encoded by amyA.
- Maltose C12H22O11 + Maltohexaose => D-Glucose + Maltoheptaose in the cytosol. Amylomaltase (maltohexaose) (EC 2.4.1.25), encoded by malQ.
- Acetyl-CoA + D-Glucose <=> 6-Acetyl-D-glucose + Coenzyme A in the cytosol. D-glucose O-acetyltransferase (EC 2.3.1.79), encoded by maa.
- D-Glucose <=> D-Fructose in the cytosol. Xylose isomerase (EC 5.3.1.5), encoded by xylA.
- ATP C10H12N5O13P3 + D-Fructose => ADP C10H12N5O10P2 + D-Fructose 6-phosphate + H+ in the cytosol. Hexokinase (D-fructose:ATP) (EC 2.7.1.1, 2.7.1.4), encoded by yajF or KPN_00516.
- Allulose 6-phosphate <=> D-Fructose 6-phosphate in the cytosol. Allulose 6-phosphate epimerase (EC 5.1.3, 5.1.3.-), encoded by KPN_01700.
- D-Fructose 6-phosphate + H2O => D-Fructose + Phosphate in the cytosol. D-fructose 6-phosphate phosphatase, encoded by ybiV.
- D-Mannitol 1-phosphate + Nicotinamide adenine dinucleotide <=> D-Fructose 6-phosphate + H+ + Nicotinamide adenine dinucleotide - reduced in the cytosol. Mannitol-1-phosphate 5-dehydrogenase (EC 1.1.1.17), encoded by mtlD.
- D-Mannose 6-phosphate <=> D-Fructose 6-phosphate in the cytosol. Mannose-6-phosphate isomerase (EC 5.3.1.8), encoded by manA.
- Nicotinamide adenine dinucleotide + D-Sorbitol 6-phosphate <=> D-Fructose 6-phosphate + H+ + Nicotinamide adenine dinucleotide - reduced in the cytosol. Sorbitol-6-phosphate dehydrogenase (EC 1.1.1.140), encoded by srlD.
- H2O + Maltoheptaose => D-Glucose + Maltohexaose in the cytosol. Maltodextrin glucosidase (maltoheptaose) (EC 3.2.1.20), encoded by KPN_00852 or malZ.
- H2O + Maltohexaose => D-Glucose + Maltopentaose in the cytosol. Maltodextrin glucosidase (maltohexaose) (EC 3.2.1.20), encoded by KPN_00852 or malZ.
- Maltose C12H22O11 + Maltopentaose => D-Glucose + Maltohexaose in the cytosol. Amylomaltase (maltopentaose) (EC 2.4.1.25), encoded by malQ.
- Maltohexaose + Phosphate <=> D-Glucose 1-phosphate + Maltopentaose in the cytosol. Maltodextrin phosphorylase (maltohexaose) (EC 2.4.1.1), encoded by malP.
- Maltopentaose + Phosphate <=> D-Glucose 1-phosphate + Maltotetraose in the cytosol. Maltodextrin phosphorylase (maltopentaose) (EC 2.4.1.1), encoded by malP.
- Maltoheptaose + Phosphate <=> D-Glucose 1-phosphate + Maltohexaose in the cytosol. Maltodextrin phosphorylase (maltoheptaose) (EC 2.4.1.1), encoded by malP.
- D-Glucose 1-phosphate <=> D-Glucose 6-phosphate in the cytosol. Phosphoglucomutase (EC 5.4.2.2, 5.4.2.5, 5.4.2.8), encoded by yqaB or pgm.
- D-Glucose 6-phosphate + UDPglucose => H+ + Alpha,alpha'-Trehalose 6-phosphate + UDP C9H11N2O12P2 in the cytosol. Alpha,alpha-trehalose-phosphate synthase (UDP-forming) (EC 2.4.1.15), encoded by otsA.
- H2O + Alpha,alpha'-Trehalose 6-phosphate => D-Glucose 6-phosphate + D-Glucose in the cytosol. Trehalose-6-phosphate hydrolase (EC 3.2.1.122, 3.2.1.93), encoded by treC.
- H2O + Alpha,alpha'-Trehalose 6-phosphate => Phosphate + Trehalose in the cytosol. Trehalose-phosphatase (EC 3.1.3.12), encoded by otsB or tdcD.
- H2O + Trehalose => 2 D-Glucose in the cytosol. Alpha,alpha-trehalase (EC 3.2.1.28), encoded by treF.
- Alpha-D-Galactose 1-phosphate + UDPglucose <=> D-Glucose 1-phosphate + UDPgalactose in the cytosol. UDPglucose--hexose-1-phosphate uridylyltransferase (EC 2.7.7.12), encoded by galT.
- UDPglucose <=> UDPgalactose in the cytosol. UDPglucose 4-epimerase (EC 5.1.3.2), encoded by galE.
- Maltose C12H22O11 + Maltotetraose => D-Glucose + Maltopentaose in the cytosol. Amylomaltase (maltotetraose) (EC 2.4.1.25), encoded by malQ.
- H2O + Maltopentaose => D-Glucose + Maltotetraose in the cytosol. Maltodextrin glucosidase (maltopentaose) (EC 3.2.1.20, 3.2.1.74), encoded by KPN_00852 or malZ.
- H2O + Maltotetraose => D-Glucose + Maltotriose C18H32O16 in the cytosol. Maltodextrin glucosidase (maltotetraose), encoded by KPN_00852 or malZ.
- Maltose C12H22O11 + Maltotriose C18H32O16 => D-Glucose + Maltotetraose in the cytosol. Amylomaltase (maltotriose) (EC 2.4.1.25), encoded by malQ.
- H2O + Maltotriose C18H32O16 => D-Glucose + Maltose C12H22O11 in the cytosol. Maltodextrin glucosidase (maltotriose) (EC 3.2.1.20), encoded by KPN_00852 or malZ.
- Acetyl-CoA + Maltose C12H22O11 <=> Acetyl-maltose + Coenzyme A in the cytosol. Maltose O-acetyltransferase (EC 2.3.1.79), encoded by maa.
- 1,4-alpha-D-glucan => Maltohexaose in the periplasm. Alpha-amylase (periplasm), encoded by malS.
- Arbutin 6-phosphate + H2O => D-Glucose 6-phosphate + Hydroquinone in the cytosol. Arbutin 6-phosphate glucohydrolase (EC 3.2.1.86), encoded by bglA.
- Adenosine + H2O => Adenine + D-Ribose in the cytosol. Adenosine hydrolase (EC 3.2.2.1, 3.2.2.7, 3.2.2.8), encoded by rihC.
- ATP C10H12N5O13P3 + D-Ribose => ADP C10H12N5O10P2 + H+ + Alpha-D-Ribose 5-phosphate in the cytosol. Ribokinase (EC 2.7.1.15), encoded by rbsK.
- Alpha-D-Ribose 1-phosphate <=> Alpha-D-Ribose 5-phosphate in the cytosol. Phosphopentomutase (EC 5.4.2, 5.4.2.2, 5.4.2.7), encoded by deoB.
- H2O + Alpha-D-Ribose 5-phosphate => Phosphate + D-Ribose in the cytosol. Ribose 5-phosphate phosphatase, encoded by ybiV.
- D-Glyceraldehyde + H+ + Nicotinamide adenine dinucleotide - reduced <=> Glycerol + Nicotinamide adenine dinucleotide in the cytosol. Alcohol dehydrogenase (glycerol) (EC 1.1.1.21, 1.1.1.72), encoded by KPN_01952.
- Glycerol + Nicotinamide adenine dinucleotide => Dihydroxyacetone + H+ + Nicotinamide adenine dinucleotide - reduced in the cytosol. Glycerol dehydrogenase (EC 1.1.1.6), encoded by dhaD or gldA.
- ATP C10H12N5O13P3 + Dihydroxyacetone => ADP C10H12N5O10P2 + Dihydroxyacetone phosphate + H+ in the cytosol. Dihydroxyacetone kinase (EC 2.7.1.29), encoded by dhaK.
- L-Fuculose 1-phosphate <=> Dihydroxyacetone phosphate + L-Lactaldehyde in the cytosol. L-fuculose 1-phosphate aldolase (EC 4.1.2.17), encoded by fucA or ygbL.
- Glycerol 3-phosphate + Nicotinamide adenine dinucleotide phosphate <=> Dihydroxyacetone phosphate + H+ + Nicotinamide adenine dinucleotide phosphate - reduced in the cytosol. Glycerol-3-phosphate dehydrogenase (NADP) (EC 1.1.1.94), encoded by gpsA.
- L-Rhamnulose 1-phosphate <=> Dihydroxyacetone phosphate + L-Lactaldehyde in the cytosol. Rhamnulose-1-phosphate aldolase (EC 4.1.2.19), encoded by rhaD.
- H2O + L-Lactaldehyde + Nicotinamide adenine dinucleotide => 2 H+ + L-Lactate + Nicotinamide adenine dinucleotide - reduced in the cytosol. Lactaldehyde dehydrogenase (EC 1.2.1.22), encoded by aldA.
- Dihydroxyacetone + Phosphoenolpyruvate => Dihydroxyacetone phosphate + Pyruvate in the cytosol. Dihydroxyacetone phosphotransferase (EC 2.7.1.121), encoded by dhaL and dhaK and ptsI and dhaM and ptsH.
- ATP C10H12N5O13P3 + Glycerol => ADP C10H12N5O10P2 + Glycerol 3-phosphate + H+ in the cytosol. Glycerol kinase (EC 2.7.1.30), encoded by glpK.
- Glycerol 3-phosphate + H2O => Glycerol + Phosphate in the cytosol. Glycerol-3-phosphatase (EC 3.1.3.2, 3.1.3.21), encoded by ybiV.
- H2O + Nicotinamide adenine dinucleotide + Phenylacetaldehyde => 2 H+ + Nicotinamide adenine dinucleotide - reduced + Phenylacetic acid in the cytosol. Aldehyde dehydrogenase (phenylacetaldehyde, NAD) (EC 1.2.1.39, 1.2.1.5), encoded by feaB.
- ATP C10H12N5O13P3 + Coenzyme A + Phenylacetic acid => AMP C10H12N5O7P + Phenylacetyl-CoA + Diphosphate in the cytosol. Phenylacetate-CoA ligase (EC 6.2.1.30), encoded by paaK.
- D-Altronate => 2-Dehydro-3-deoxy-D-gluconate + H2O in the cytosol. Altronate hydrolase (EC 4.2.1.7), encoded by uxaA.
- 2-Dehydro-3-deoxy-D-gluconate + ATP C10H12N5O13P3 => 2-Dehydro-3-deoxy-D-gluconate 6-phosphate + ADP C10H12N5O10P2 + H+ in the cytosol. 2-dehydro-3-deoxygluconokinase (EC 2.7.1.178, 2.7.1.45), encoded by kdgK.
- N-Acetyl-D-mannosamine 6-phosphate <=> N-Acetyl-D-glucosamine 6-phosphate in the cytosol. N-acetylmannosamine 6-phosphate epimerase (EC 5.1.3.9), encoded by nanE.
- N-Acetyl-D-glucosamine 6-phosphate + H2O => Acetate + D-Glucosamine 6-phosphate in the cytosol. N-acetylglucosamine-6-phosphate deacetylase (EC 3.5.1.25), encoded by nagA.
- D-Glucosamine 6-phosphate + H2O => D-Fructose 6-phosphate + Ammonium in the cytosol. Glucosamine-6-phosphate deaminase (EC 3.5.99.6), encoded by nagB.
- L-Arabinose <=> L-Ribulose in the cytosol. L-arabinose isomerase (EC 5.3.1.4, 5.3.1.5), encoded by araA.
- ATP C10H12N5O13P3 + L-Ribulose => ADP C10H12N5O10P2 + H+ + L-Ribulose 5-phosphate in the cytosol. L-ribulokinase (L-ribulose) (EC 2.7.1.16), encoded by araB.
- L-Ribulose 5-phosphate <=> D-Xylulose 5-phosphate in the cytosol. L-ribulose-phosphate 4-epimerase (EC 5.1.3.4), encoded by sgaE or araD.
- L-ascorbate-6-phosphate + H2O => 3-keto-L-gulonate-6-phosphate + H+ in the cytosol. L-ascorbate 6-phosphate lactonase (EC 3.1.1, 3.1.1.-), encoded by yjfR.
- 3-keto-L-gulonate-6-phosphate + H+ => CO2 + L-Xylulose 5-phosphate in the cytosol. 3-keto-L-gulonate 6-phosphate decarboxylase (EC 4.1.1.85), encoded by sgaH.
- L-Xylulose 5-phosphate => L-Ribulose 5-phosphate in the cytosol. L-xylulose 5-phosphate 3-epimerase (EC 5.-.-.-, 5.1.3.22), encoded by sgaU.
- Acetyl-CoA + Butyrate (n-C4:0) => Acetate + Butanoyl-CoA in the cytosol. Acetyl-CoA:butyrate-CoA transferase (EC 2.8.3.8), encoded by KPN_02054 and KPN_01538.
- Cytidine + H2O => Cytosine + D-Ribose in the cytosol. Cytidine hydrolase (EC 3.2.2.3, 3.2.2.8), encoded by rihC or KPN_01912.
- 2,3-diaminopropionate + H2O => 2 Ammonium + Pyruvate in the cytosol. 2,3-diaminopropionate amonnia lyase (EC 4.3.1.15), encoded by KPN_00963.
- 2,5-diketo-D-gluconate + H+ + Nicotinamide adenine dinucleotide phosphate - reduced => 2-Dehydro-L-gulonate + Nicotinamide adenine dinucleotide phosphate in the cytosol. 2,5-diketo-D-gluconate reductase, encoded by dkgB or dkgA.
- 2-Dehydro-L-gulonate + H+ + Nicotinamide adenine dinucleotide - reduced => L-Idonate + Nicotinamide adenine dinucleotide in the cytosol. 2-dehydro-L-gulonate reductase (NADH), encoded by tkrA.
- 2-Dehydro-L-gulonate + H+ + Nicotinamide adenine dinucleotide phosphate - reduced => L-Idonate + Nicotinamide adenine dinucleotide phosphate in the cytosol. 2-dehydro-L-gulonate reductase (NADPH), encoded by tkrA.
- 2,5-diketo-D-gluconate + H+ + Nicotinamide adenine dinucleotide - reduced => 5-Dehydro-D-gluconate + Nicotinamide adenine dinucleotide in the cytosol. 2,5-diketo-D-gluconate reductase (NADH), encoded by tkrA.
- 2,5-diketo-D-gluconate + H+ + Nicotinamide adenine dinucleotide phosphate - reduced => 5-Dehydro-D-gluconate + Nicotinamide adenine dinucleotide phosphate in the cytosol. 2,5-diketo-D-gluconate reductase (NADPH) (EC 1.1.1, 1.1.1.215), encoded by tkrA.
- L-Fucose <=> L-fuculose in the cytosol. L-fucose isomerase (EC 5.3.1.3), encoded by fucI.
- ATP C10H12N5O13P3 + L-fuculose => ADP C10H12N5O10P2 + L-Fuculose 1-phosphate + H+ in the cytosol. L-fuculokinase (EC 2.7.1.51), encoded by fucK.
- ATP C10H12N5O13P3 + D-Fructose 1-phosphate => ADP C10H12N5O10P2 + D-Fructose 1,6-bisphosphate + H+ in the cytosol. Fructose-1-phosphate kinase (EC 2.7.1.56), encoded by fruK.
- Glycerol 2-phosphate + H2O => Glycerol + Phosphate in the periplasm. Glycerol 2-phosphate phosphatase (periplasmic) (EC 3.1.3.19), encoded by aphA.
- D-Galactarate => 5-Dehydro-4-deoxy-D-glucarate + H2O in the cytosol. Galactarate dehydratase (EC 4.2.1.42), encoded by garD.
- 5-Dehydro-4-deoxy-D-glucarate => 2-Hydroxy-3-oxopropanoate + Pyruvate in the cytosol. 5-dehydro-4-deoxyglucarate aldolase (EC 4.1.2.20), encoded by garL.
- D-Galactonate => 2-Dehydro-3-deoxy-D-galactonate + H2O in the cytosol. Galactonate dehydratase (EC 4.2.1.140, 4.2.1.6), encoded by dgoD.
- 2-Dehydro-3-deoxy-D-galactonate + ATP C10H12N5O13P3 => 2-Dehydro-3-deoxy-D-galactonate 6-phosphate + ADP C10H12N5O10P2 + H+ in the cytosol. 2-dehydro-3-deoxygalactonokinase (EC 2.7.1.178, 2.7.1.58), encoded by dgoK.
- Beta D-Galactose => D-Galactose in the periplasm. Aldose-1-epimerase (EC 5.1.3.3), encoded by galM.
- H2O + Melibiose C12H22O11 => D-Galactose + D-Glucose in the cytosol. A-galactosidase (melibiose) (EC 3.2.1.22), encoded by KPN_00852 or malZ or melA or KPN_04203 or melA or KPN_04203.
- ATP C10H12N5O13P3 + D-Galactose <=> ADP C10H12N5O10P2 + Alpha-D-Galactose 1-phosphate + H+ in the cytosol. Galactokinase (EC 2.7.1.6), encoded by galK.
- D-Glucarate => 5-Dehydro-4-deoxy-D-glucarate + H2O in the cytosol. Glucarate dehydratase (EC 4.2.1.40), encoded by gudD or gudX.
- D-Glucuronate <=> D-Fructuronate in the cytosol. Glucuronate isomerase (D-glucuronate) (EC 5.3.1.12), encoded by uxaC.
- D-Galacturonate <=> D-Tagaturonate in the cytosol. Glucuronate isomerase (D-galacturonate) (EC 5.3.1.12), encoded by uxaC.
- H+ + Hydroxypyruvate + Nicotinamide adenine dinucleotide - reduced => (R)-Glycerate + Nicotinamide adenine dinucleotide in the cytosol. Hydroxypyruvate reductase (NADH) (EC 1.1.1.26, 1.1.1.29, 1.1.1.81), encoded by tkrA or ycdW.
- H+ + Hydroxypyruvate + Nicotinamide adenine dinucleotide phosphate - reduced => (R)-Glycerate + Nicotinamide adenine dinucleotide phosphate in the cytosol. Hydroxypyruvate reductase (NADPH) (EC 1.1.1, 1.1.1.79, 1.1.1.81), encoded by ycdW or tkrA.
- Acetyl-CoA + Hexanoate (n-C6:0) => Acetate + Hexanoyl-CoA (n-C6:0CoA) in the cytosol. Acetyl-CoA:hexanoate-CoA transferase (EC 2.8.3.8), encoded by KPN_02054 and KPN_01538.
- H2O + Lactose C12H22O11 => D-Galactose + D-Glucose in the periplasm. B-galactosidase (EC 3.2.1.108, 3.2.1.23), encoded by bglX.
- L-Lyxose => L-Xylulose in the cytosol. Lyxose isomerase (EC 5.3.1.-), encoded by rhaA.
- ATP C10H12N5O13P3 + L-Xylulose => ADP C10H12N5O10P2 + H+ + L-Xylulose 5-phosphate in the cytosol. L-xylulokinase (EC 2.7.1.53), encoded by araB.
- D-Mannonate => 2-Dehydro-3-deoxy-D-gluconate + H2O in the cytosol. D-mannonate hydrolyase (EC 4.2.1.8), encoded by KPN_02604.
- 2-Oxobutanoate + Coenzyme A => Formate + Propanoyl-CoA in the cytosol. 2-Oxobutanoate formate lyase (EC 2.3.1, 2.3.1.54), encoded by (pflB and pflA) or (yfiD and pflA and pflB).
- ATP C10H12N5O13P3 + D-Tagatose 6-phosphate => ADP C10H12N5O10P2 + H+ + D-Tagatose 1,6-biphosphate in the cytosol. Phosphofructokinase (EC 2.7.1.11, 2.7.1.144, 2.7.1.56), encoded by pfkA.
- 2-Phosphoglycolate + H2O => Glycolate C2H3O3 + Phosphate in the cytosol. Phosphoglycolate phosphatase (EC 3.1.3.18), encoded by gph.
- D-Mannose 1-phosphate <=> D-Mannose 6-phosphate in the cytosol. Phosphomannomutase (EC 5.4.2.8), no gene assigned.
- H2O + D-Mannose 6-phosphate => D-Mannose + Phosphate in the cytosol. Mannose 6-phosphate phosphatase, encoded by ybiV.
- 2-Deoxy-D-ribose 1-phosphate <=> 2-Deoxy-D-ribose 5-phosphate in the cytosol. Phosphopentomutase 2 (deoxyribose) (EC 5.4.2.7), encoded by deoB.
- 2-Deoxy-D-ribose 5-phosphate => Acetaldehyde + Glyceraldehyde 3-phosphate in the cytosol. Deoxyribose-phosphate aldolase (EC 4.1.2.4), encoded by deoC.
- ATP C10H12N5O13P3 + D-Ribose 1,5-bisphosphate => ADP C10H12N5O10P2 + 5-Phospho-alpha-D-ribose 1-diphosphate in the cytosol. Ribose-1,5-bisphosphokinase (EC 2.7.4.23), encoded by phnN.
- H2O + Alpha-D-Ribose 5-phosphate => Phosphate + D-Ribose in the periplasm. Ribose 5-phosphate phosphatase, encoded by aphA.
- L-Rhamnose <=> L-Rhamnulose in the cytosol. L-rhamnose isomerase (EC 5.3.1.14), encoded by rhaA.
- ATP C10H12N5O13P3 + L-Rhamnulose => ADP C10H12N5O10P2 + H+ + L-Rhamnulose 1-phosphate in the cytosol. Rhamnulokinase (EC 2.7.1.5), encoded by rhaB.
- 2-Oxoglutarate + O2 + Taurine C2H7NO3S => Aminoacetaldehyde + CO2 + H+ + Sulfite + Succinate in the cytosol. Taurine dioxygenase (EC 1.14.11.17), encoded by tauD.
- ATP C10H12N5O13P3 + Lipid A Disaccharide => ADP C10H12N5O10P2 + H+ + 2,3,2'3'-Tetrakis(beta-hydroxymyristoyl)-D-glucosaminyl-1,6-beta-D-glucosamine 1,4'-bisphosphate in the cytosol. Tetraacyldisaccharide 4'kinase (EC 2.7.1.130), encoded by lpxK.
- H2O + Trehalose => 2 D-Glucose in the periplasm. Alpha,alpha-trehalase (periplasm) (EC 3.2.1.28), encoded by treA.
- H2O + UDP-N-acetyl-D-galactosamine => N-Acetyl-D-galactosamine 1-phosphate + 2 H+ + UMP C9H11N2O9P in the periplasm. UDP-N-acetyl-D-galactosamine pyrophosphohydrolase (periplasm) (EC 3.6.1.45), encoded by ushA.
- H2O + UDP-N-acetyl-D-glucosamine => N-Acetyl-D-glucosamine 1-phosphate + 2 H+ + UMP C9H11N2O9P in the periplasm. UDP-N-acetyl-D-glucosamine pyrophosphohydrolase (periplasm) (EC 3.6.1.45), encoded by ushA.
- H2O + UDPgalactose => Alpha-D-Galactose 1-phosphate + 2 H+ + UMP C9H11N2O9P in the periplasm. UDPgalactose pyrophosphohydrolase (EC 3.6.1.45), encoded by ushA.
- Alpha-D-Galactose 1-phosphate + H2O => D-Galactose + Phosphate in the periplasm. D-galactose 1-phosphatase (EC 3.1.3.94), encoded by agp.
- H2O + UDPglucose => D-Glucose 1-phosphate + 2 H+ + UMP C9H11N2O9P in the periplasm. UDPglucose pyrophosphohydrolase (EC 3.6.1.45, 3.6.1.8, 3.6.1.9), encoded by ushA.
- H2O + UDP-D-glucuronate => D-Glucuronate 1-phosphate + 2 H+ + UMP C9H11N2O9P in the periplasm. UDP-D-glucuronate pyrophosphohydrolase (periplasm), encoded by ushA.
- H2O + Uridine => D-Ribose + Uracil in the cytosol. Uridine hydrolase (EC 3.2.2.3), encoded by KPN_01912 or rihC.
- D-Xylose <=> D-Xylulose in the cytosol. Xylose isomerase (EC 5.3.1.5), encoded by xylA.
- ATP C10H12N5O13P3 + D-Xylulose => ADP C10H12N5O10P2 + H+ + D-Xylulose 5-phosphate in the cytosol. Xylulokinase (EC 2.7.1.17), encoded by xylB or KPN_02542 or araB.
- Gamma-glutamyl-gamma-butyraldehyde + H2O + Nicotinamide adenine dinucleotide phosphate <=> Gamma-glutamyl-gamma aminobutyric acid + 2 H+ + Nicotinamide adenine dinucleotide phosphate - reduced in the cytosol. Gamma-glutamyl-gamma aminobutyric acid dehydrogenase (EC 1.2.1.-), encoded by KPN_01018.
- Gamma-glutamyl-gamma aminobutyric acid + H2O => 4-Aminobutanoate + L-Glutamate in the cytosol. Gamma-glutamyl-gamma-aminobutyric acid hydrolase (EC 3.5.1.94), encoded by KPN_01020.
- ATP C10H12N5O13P3 + L-Glutamate + Putrescine => ADP C10H12N5O10P2 + Gamma-glutamyl-putrescine + H+ + Phosphate in the cytosol. Gamma glutamyl putrescine synthase (EC 6.3.1.11), encoded by KPN_01021.
- Gamma-glutamyl-putrescine + H2O + O2 => Gamma-glutamyl-gamma-butyraldehyde + Hydrogen peroxide + Ammonium in the cytosol. Gamma glutamyl putrescine oxidase, encoded by KPN_01017.

Genes: pduF, tkrA, mhpA, gutQ, yrbH, amyA, malS, bglA, rihC, nagA, KPN_01952, pduQ, feaB, KPN_01018, aldB, KPN_01700, uxaA, malQ, nanE, araA, yjfR, KPN_02054, KPN_01538, KPN_01912, KPN_00963, dgoK, kdgK, dgoA, dhaK, dhaL, ptsI, dhaM, ptsH, mhpB, dkgB, dkgA, deoC, ybiV, fucI, fucK, fucA, ygbL, fruK, aphA, gpsA, nagB, agp, garD, dgoD, galK, galM, KPN_00852, malZ, melA, KPN_04203, KPN_01020, KPN_01017, KPN_01021, maa, garL, gudD, gudX, dhaD, gldA, glpK, gntK, uxaC, yajF, KPN_00516, mhpC, mhpE, ycdW, sgaH, bglX, aldA, rhaA, mtlD, manA, malP, pduP, KPN_02604, pflB, pflA, yfiD, mhpD, paaK, pfkA, gph, yqaB, pgm, pduW, otsB, tdcD, pduD, pduC, pduE, deoB, pta, phnN, rbsK, araB, sgaE, araD, rhaB, rhaD, srlD, tauD, lpxK, treC, otsA, treF, treA, ushA, galE, galT, sgaU, xylA, xylB, KPN_02542